# 2-Oxocarboxylic acid metabolism - Mycobacterium tuberculosis Haarlem
KEGG pathway mtul01210
Organism: Mycobacterium tuberculosis Haarlem (Prokaryotes > Bacteria > Actinomycetota > Mycobacterium)
Projected from a reference pathway through KEGG orthologs, so not all of it need apply to this organism.
Class: Pathway map

Valine/isoleucine biosynthesis, pyruvate => valine / 2-oxobutanoate => isoleucine (module M00019, complete in this genome)
1. Pyruvate => (S)-2-Acetolactate. (S)-2-Acetolactate + CO2 <=> 2 Pyruvate (R00226, EC 2.2.1.6). Catalysed by acetolactate synthase I/II/III large subunit: TBHG_02935, TBHG_03417, TBHG_03452; acetolactate synthase I/III small subunit: TBHG_02934.
2. (S)-2-Acetolactate <=> 3-Hydroxy-3-methyl-2-oxobutanoic acid (R05071, EC 1.1.1.86). Catalysed by ketol-acid reductoisomerase: TBHG_02933.
3. 3-Hydroxy-3-methyl-2-oxobutanoic acid => (R)-2,3-Dihydroxy-3-methylbutanoate. (R)-2,3-Dihydroxy-3-methylbutanoate + NADP+ <=> 3-Hydroxy-3-methyl-2-oxobutanoic acid + NADPH + H+ (R04440, EC 1.1.1.86). Catalysed by ketol-acid reductoisomerase: TBHG_02933.
Alternative to steps 2-3: (S)-2-Acetolactate => (R)-2,3-Dihydroxy-3-methylbutanoate. (R)-2,3-Dihydroxy-3-methylbutanoate + NADP+ <=> (S)-2-Acetolactate + NADPH + H+ (R04439, EC 1.1.1.86). Catalysed by ketol-acid reductoisomerase: TBHG_02933.
4. (R)-2,3-Dihydroxy-3-methylbutanoate => 3-Methyl-2-oxobutanoic acid. (R)-2,3-Dihydroxy-3-methylbutanoate <=> 3-Methyl-2-oxobutanoic acid + H2O (R04441, EC 4.2.1.9). Catalysed by dihydroxy-acid dehydratase: TBHG_00189.
5. 3-Methyl-2-oxobutanoic acid <=> L-Valine. L-Valine + 2-Oxoglutarate <=> 3-Methyl-2-oxobutanoic acid + L-Glutamate (R01214, EC 2.6.1.42). Catalysed by branched-chain amino acid aminotransferase: TBHG_02162.
6. New starting compound: 2-Oxobutanoate => (S)-2-Aceto-2-hydroxybutanoate. Pyruvate + 2-Oxobutanoate <=> (S)-2-Aceto-2-hydroxybutanoate + CO2 (R08648, EC 2.2.1.6). Catalysed by acetolactate synthase I/II/III large subunit: TBHG_02935, TBHG_03417, TBHG_03452; acetolactate synthase I/III small subunit: TBHG_02934.
7. (S)-2-Aceto-2-hydroxybutanoate <=> (R)-3-Hydroxy-3-methyl-2-oxopentanoate (R05069, EC 1.1.1.86). Catalysed by ketol-acid reductoisomerase: TBHG_02933.
8. (R)-3-Hydroxy-3-methyl-2-oxopentanoate => (R)-2,3-Dihydroxy-3-methylpentanoate. (R)-2,3-Dihydroxy-3-methylpentanoate + NADP+ <=> (R)-3-Hydroxy-3-methyl-2-oxopentanoate + NADPH + H+ (R05068, EC 1.1.1.86). Catalysed by ketol-acid reductoisomerase: TBHG_02933.
9. (R)-2,3-Dihydroxy-3-methylpentanoate => (S)-3-Methyl-2-oxopentanoic acid. (R)-2,3-Dihydroxy-3-methylpentanoate <=> (S)-3-Methyl-2-oxopentanoic acid + H2O (R05070, EC 4.2.1.9). Catalysed by dihydroxy-acid dehydratase: TBHG_00189.
10. (S)-3-Methyl-2-oxopentanoic acid <=> L-Isoleucine. L-Isoleucine + 2-Oxoglutarate <=> (S)-3-Methyl-2-oxopentanoic acid + L-Glutamate (R02199, EC 2.6.1.42). Catalysed by branched-chain amino acid aminotransferase: TBHG_02162.

Citrate cycle, first carbon oxidation, oxaloacetate => 2-oxoglutarate (module M00010, complete in this genome)
1. Oxaloacetate + Acetyl-CoA => Citrate. Citrate + CoA <=> Acetyl-CoA + H2O + Oxaloacetate (R00351, EC 2.3.3.1, 2.3.3.5). Catalysed by citrate synthase: TBHG_00877, TBHG_00884; 2-methylcitrate synthase: TBHG_01114.
2. Citrate => Isocitrate. Citrate <=> cis-Aconitate + H2O (R01325, EC 4.2.1.3). Catalysed by aconitate hydratase A / 2-methylisocitrate dehydratase: TBHG_01454. Then: Isocitrate <=> cis-Aconitate + H2O (R01900, EC 4.2.1.3). Catalysed by aconitate hydratase A / 2-methylisocitrate dehydratase: TBHG_01454. Alternatively: Citrate <=> Isocitrate (R01324, EC 4.2.1.3). Catalysed by aconitate hydratase A / 2-methylisocitrate dehydratase: TBHG_01454.
3. Isocitrate => 2-Oxoglutarate. Isocitrate + NADP+ <=> Oxalosuccinate + NADPH + H+ (R01899, EC 1.1.1.42). Catalysed by isocitrate dehydrogenase: TBHG_00066, TBHG_03278. Then: Oxalosuccinate <=> 2-Oxoglutarate + CO2 (R00268, EC 1.1.1.42). Catalysed by isocitrate dehydrogenase: TBHG_00066, TBHG_03278. Alternatively: Isocitrate + NADP+ <=> 2-Oxoglutarate + CO2 + NADPH + H+ (R00267, EC 1.1.1.42). Catalysed by isocitrate dehydrogenase: TBHG_00066, TBHG_03278.

Ornithine biosynthesis, glutamate => ornithine (module M00028, complete in this genome)
1. L-Glutamate => N-Acetyl-L-glutamate. Acetyl-CoA + L-Glutamate <=> CoA + N-Acetyl-L-glutamate (R00259, EC 2.3.1.1). Catalysed by amino-acid N-acetyltransferase: TBHG_02679; glutamate N-acetyltransferase / amino-acid N-acetyltransferase: TBHG_01615; N-acetylglutamate synthase: TBHG_00424.
2. N-Acetyl-L-glutamate => N-Acetyl-L-glutamate 5-phosphate. ATP + N-Acetyl-L-glutamate <=> ADP + N-Acetyl-L-glutamate 5-phosphate (R02649, EC 2.7.2.8). Catalysed by acetylglutamate kinase: TBHG_01616.
3. N-Acetyl-L-glutamate 5-phosphate => N-Acetyl-L-glutamate 5-semialdehyde. N-Acetyl-L-glutamate 5-semialdehyde + Orthophosphate + NADP+ <=> N-Acetyl-L-glutamate 5-phosphate + NADPH + H+ (R03443, EC 1.2.1.38). Catalysed by N-acetyl-gamma-glutamyl-phosphate reductase: TBHG_01614.
4. N-Acetyl-L-glutamate 5-semialdehyde => N-Acetylornithine. N-Acetylornithine + 2-Oxoglutarate <=> N-Acetyl-L-glutamate 5-semialdehyde + L-Glutamate (R02283, EC 2.6.1.11). Catalysed by acetylornithine/N-succinyldiaminopimelate aminotransferase: TBHG_01617.
5. N-Acetylornithine => L-Ornithine. N-Acetylornithine + L-Glutamate <=> L-Ornithine + N-Acetyl-L-glutamate (R02282, EC 2.3.1.35). Catalysed by glutamate N-acetyltransferase / amino-acid N-acetyltransferase: TBHG_01615.

Leucine biosynthesis, 2-oxoisovalerate => 2-oxoisocaproate (module M00432, complete in this genome)
1. 3-Methyl-2-oxobutanoic acid + Acetyl-CoA => alpha-Isopropylmalate. alpha-Isopropylmalate + CoA <=> Acetyl-CoA + 3-Methyl-2-oxobutanoic acid + H2O (R01213, EC 2.3.3.13). Catalysed by 2-isopropylmalate synthase: TBHG_03646.
2. alpha-Isopropylmalate => (2R,3S)-3-Isopropylmalate. alpha-Isopropylmalate <=> 2-Isopropylmaleate + H2O (R03968, EC 4.2.1.33). Catalysed by 3-isopropylmalate/(R)-2-methylmalate dehydratase large subunit: TBHG_02918; 3-isopropylmalate/(R)-2-methylmalate dehydratase small subunit: TBHG_02917. Then: (2R,3S)-3-Isopropylmalate <=> 2-Isopropylmaleate + H2O (R04001, EC 4.2.1.33). Catalysed by 3-isopropylmalate/(R)-2-methylmalate dehydratase large subunit: TBHG_02918; 3-isopropylmalate/(R)-2-methylmalate dehydratase small subunit: TBHG_02917.
3. (2R,3S)-3-Isopropylmalate => 4-Methyl-2-oxopentanoate. (2R,3S)-3-Isopropylmalate + NAD+ <=> (2S)-2-Isopropyl-3-oxosuccinate + NADH + H+ (R04426, EC 1.1.1.85). Catalysed by 3-isopropylmalate dehydrogenase: TBHG_02925. Then: 4-Methyl-2-oxopentanoate + CO2 <=> (2S)-2-Isopropyl-3-oxosuccinate (R01652). Non-enzymatic.

Isoleucine biosynthesis, pyruvate => 2-oxobutanoate (module M00535, partly present)
1. Pyruvate => (R)-2-Methylmalate. Reaction R07399. No gene is listed for this step.
2. (R)-2-Methylmalate => 2-Methylmaleate. (R)-2-Methylmalate <=> 2-Methylmaleate + H2O (R03896, EC 4.2.1.35). Catalysed by 3-isopropylmalate/(R)-2-methylmalate dehydratase large subunit: TBHG_02918; 3-isopropylmalate/(R)-2-methylmalate dehydratase small subunit: TBHG_02917.
3. 2-Methylmaleate => D-erythro-3-Methylmalate. 2-Methylmaleate + H2O <=> D-erythro-3-Methylmalate (R03898, EC 4.2.1.35). Catalysed by 3-isopropylmalate/(R)-2-methylmalate dehydratase large subunit: TBHG_02918; 3-isopropylmalate/(R)-2-methylmalate dehydratase small subunit: TBHG_02917.
4. D-erythro-3-Methylmalate => 2-Oxobutanoate. 2-Oxobutanoate + CO2 + NADH + H+ <=> D-erythro-3-Methylmalate + NAD+ (R00994, EC 1.1.1.85). Catalysed by 3-isopropylmalate dehydrogenase: TBHG_02925.

Further reactions
L-Aspartate => 4-Phospho-L-aspartate. ATP + L-Aspartate <=> ADP + 4-Phospho-L-aspartate (R00480, EC 2.7.2.4). Catalysed by aspartate kinase: TBHG_03645.
4-Phospho-L-aspartate => L-Aspartate 4-semialdehyde. L-Aspartate 4-semialdehyde + Orthophosphate + NADP+ <=> 4-Phospho-L-aspartate + NADPH + H+ (R02291, EC 1.2.1.11). Catalysed by aspartate-semialdehyde dehydrogenase: TBHG_03644.
2-Oxoglutarate <=> L-Glutamate. L-Alanine + 2-Oxoglutarate <=> Pyruvate + L-Glutamate (R00258, EC 2.6.1.2). Catalysed by alanine-synthesizing transaminase: TBHG_00332.
2-Oxoglutarate => Succinyl-CoA. 2 Reduced ferredoxin + Succinyl-CoA + CO2 + 2 H+ <=> 2 Oxidized ferredoxin + 2-Oxoglutarate + CoA (R01197, EC 1.2.7.11, 1.2.7.3). Catalysed by 2-oxoglutarate/2-oxoacid ferredoxin oxidoreductase subunit alpha: TBHG_02395; 2-oxoglutarate/2-oxoacid ferredoxin oxidoreductase subunit beta: TBHG_02394.
2-Oxoglutarate => Succinyl-CoA. 2-Oxoglutarate + CoA + NAD+ <=> Succinyl-CoA + CO2 + NADH + H+ (R08549, EC 1.2.1.105). Catalysed by dihydrolipoyl dehydrogenase: TBHG_00459; multifunctional 2-oxoglutarate metabolism enzyme: TBHG_01232.
2-Oxoadipate => Glutaryl-CoA. 2-Oxoadipate + CoA + NAD+ <=> Glutaryl-CoA + CO2 + NADH + H+ (R01933, EC 1.2.1.-). Catalysed by dihydrolipoyl dehydrogenase: TBHG_00459.
Pyruvate => Acetyl-CoA. Pyruvate + CoA + NAD+ <=> Acetyl-CoA + CO2 + NADH + H+ (R00209, EC 1.2.1.104). Catalysed by pyruvate dehydrogenase E1 component: TBHG_02193; dihydrolipoyl dehydrogenase: TBHG_00459; pyruvate dehydrogenase E2 component (dihydrolipoyllysine-residue acetyltransferase): TBHG_02167.
Pyruvate => Acetyl-CoA. 2 Reduced ferredoxin + Acetyl-CoA + CO2 + 2 H+ <=> 2 Oxidized ferredoxin + Pyruvate + CoA (R01196, EC 1.2.7.11). Catalysed by 2-oxoglutarate/2-oxoacid ferredoxin oxidoreductase subunit alpha: TBHG_02395; 2-oxoglutarate/2-oxoacid ferredoxin oxidoreductase subunit beta: TBHG_02394.
3-Methyl-2-oxobutanoic acid => 2-Methylpropanoyl-CoA. 3-Methyl-2-oxobutanoic acid + CoA + NAD+ <=> 2-Methylpropanoyl-CoA + CO2 + NADH + H+ (R01210, EC 1.2.1.25). Catalysed by 2-oxoisovalerate dehydrogenase E1 component subunit alpha: TBHG_02434; 2-oxoisovalerate dehydrogenase E1 component subunit beta: TBHG_02433; dihydrolipoyl dehydrogenase: TBHG_00459; 2-oxoisovalerate dehydrogenase E2 component (dihydrolipoyl transacylase): TBHG_02432.
2-Oxobutanoate <=> (S)-2-Aminobutanoate. (S)-2-Aminobutanoate + 2-Oxoglutarate <=> 2-Oxobutanoate + L-Glutamate (R10991, EC 2.6.1.42). Catalysed by branched-chain amino acid aminotransferase: TBHG_02162.
(S)-3-Methyl-2-oxopentanoic acid => (S)-2-Methylbutanoyl-CoA. (S)-3-Methyl-2-oxopentanoic acid + CoA + NAD+ <=> (S)-2-Methylbutanoyl-CoA + CO2 + NADH + H+ (R03171, EC 1.2.1.25). Catalysed by 2-oxoisovalerate dehydrogenase E1 component subunit alpha: TBHG_02434; 2-oxoisovalerate dehydrogenase E1 component subunit beta: TBHG_02433; dihydrolipoyl dehydrogenase: TBHG_00459; 2-oxoisovalerate dehydrogenase E2 component (dihydrolipoyl transacylase): TBHG_02432.
alpha-Isopropylmalate => (2R,3S)-3-Isopropylmalate. (2R,3S)-3-Isopropylmalate <=> alpha-Isopropylmalate (R10170, EC 4.2.1.33). Catalysed by 3-isopropylmalate/(R)-2-methylmalate dehydratase large subunit: TBHG_02918; 3-isopropylmalate/(R)-2-methylmalate dehydratase small subunit: TBHG_02917.
(2R,3S)-3-Isopropylmalate => 4-Methyl-2-oxopentanoate. (2R,3S)-3-Isopropylmalate + NAD+ <=> 4-Methyl-2-oxopentanoate + CO2 + NADH + H+ (R10052, EC 1.1.1.85). Catalysed by 3-isopropylmalate dehydrogenase: TBHG_02925.
4-Methyl-2-oxopentanoate <=> L-Leucine. L-Leucine + 2-Oxoglutarate <=> 4-Methyl-2-oxopentanoate + L-Glutamate (R01090, EC 2.6.1.42). Catalysed by branched-chain amino acid aminotransferase: TBHG_02162.
4-Methyl-2-oxopentanoate => 3-Methylbutanoyl-CoA. 4-Methyl-2-oxopentanoate + CoA + NAD+ <=> 3-Methylbutanoyl-CoA + CO2 + NADH + H+ (R01651, EC 1.2.1.25). Catalysed by 2-oxoisovalerate dehydrogenase E1 component subunit alpha: TBHG_02434; 2-oxoisovalerate dehydrogenase E1 component subunit beta: TBHG_02433; dihydrolipoyl dehydrogenase: TBHG_00459; 2-oxoisovalerate dehydrogenase E2 component (dihydrolipoyl transacylase): TBHG_02432.
2-(2'-Methylthio)ethylmalic acid <=> 3-(2'-Methylthio)ethylmalic acid (R08620, EC 4.2.1.170). Catalysed by 3-isopropylmalate/(R)-2-methylmalate dehydratase large subunit: TBHG_02918.
Links 2-Oxo-5-methylthiopentanoic acid and Homomethionine. 2-Oxo-5-methylthiopentanoic acid + L-Amino acid <=> Homomethionine + 2-Oxo acid (R08622, EC 2.6.1.-). Catalysed by branched-chain amino acid aminotransferase: TBHG_02162.
2-(3'-Methylthio)propylmalic acid <=> 3-(3'-Methylthio)propylmalic acid (R08624, EC 4.2.1.170). Catalysed by 3-isopropylmalate/(R)-2-methylmalate dehydratase large subunit: TBHG_02918.
Links 2-Oxo-6-methylthiohexanoic acid and Dihomomethionine. 2-Oxo-6-methylthiohexanoic acid + L-Amino acid <=> Dihomomethionine + 2-Oxo acid (R08626, EC 2.6.1.-). Catalysed by branched-chain amino acid aminotransferase: TBHG_02162.
2-(4'-Methylthio)butylmalic acid <=> 3-(4'-Methylthio)butylmalic acid (R08628, EC 4.2.1.170). Catalysed by 3-isopropylmalate/(R)-2-methylmalate dehydratase large subunit: TBHG_02918.
2-(5'-Methylthio)pentylmalic acid <=> 3-(5'-Methylthio)pentylmalic acid (R08634, EC 4.2.1.170). Catalysed by 3-isopropylmalate/(R)-2-methylmalate dehydratase large subunit: TBHG_02918.
2-(6'-Methylthio)hexylmalic acid <=> 3-(6'-Methylthio)hexylmalic acid (R08641, EC 4.2.1.170). Catalysed by 3-isopropylmalate/(R)-2-methylmalate dehydratase large subunit: TBHG_02918.
2-(7'-Methylthio)heptylmalic acid <=> 3-(7'-Methylthio)heptylmalic acid (R08645, EC 4.2.1.170). Catalysed by 3-isopropylmalate/(R)-2-methylmalate dehydratase large subunit: TBHG_02918.

Modules complete in this genome
Valine/isoleucine biosynthesis, pyruvate => valine / 2-oxobutanoate => isoleucine (M00019)
Ornithine biosynthesis, glutamate => ornithine (M00028)
Citrate cycle, first carbon oxidation, oxaloacetate => 2-oxoglutarate (M00010)
Citrate cycle, second carbon oxidation, 2-oxoglutarate => oxaloacetate (M00011)
Leucine biosynthesis, 2-oxoisovalerate => 2-oxoisocaproate (M00432)
Pyruvate oxidation, pyruvate => acetyl-CoA (M00307)
